1307427.5 (emmamglass/PATHGENN): Lipopolysaccharide biosynthesis
Organism: Fusobacterium vincentii ChDC F8
17 reactions and 21 genes.
The model file names no subsystems; reactions are grouped by the subsystem or pathway that their identifiers have in BiGG, VMH, KEGG or MetaCyc, so a group may be only a fragment of its pathway.
Identifiers like fnc:HMPREF0946_02070 are KEGG genes, often of other species, which seem to stand in for this genome's matching genes.

- D-Glycero-D-manno-heptose1-phosphate + ATP -> PPi + ADP-D-glycero-D-manno-heptose in the cytosol. D-glycero-D-manno-hepose 1-phosphate adenyltransferase (EC 2.7.7.70), encoded by fnc:HMPREF0946_02070 or fnt:HMPREF0405_00833.
- ADP-D-glycero-D-manno-heptose <-> ADP-L-glycero-D-manno-heptose in the cytosol. ADP-D-glycero-D-manno-heptose 6-epimerase (EC 5.1.3.20), encoded by fnc:HMPREF0946_01299.
- Sedoheptulose7-phosphate <-> D-Glycero-D-manno-heptose7-phosphate in the cytosol. sedoheptulose 7-phosphate isomerase (EC 5.3.1.28), encoded by fnc:HMPREF0946_00054.
- D-Glycero-D-manno-heptose7-phosphate + ATP <-> D-Glycero-D-manno-heptose1-7-bisphosphate + ADP + H+ in the cytosol. D-glycero-D-manno-heptose 7-phosphate kinase (EC 2.7.1.167), encoded by fnc:HMPREF0946_02070.
- Sedoheptulose7-phosphate <-> (5R)-5-[(1R)-1-hydroxy-2-(phosphonatooxy)ethyl]-alpha-D-lyxopyranose in the cytosol. D-glycero-alpha-D-manno-heptose 7-phosphate aldose-ketose-isomerase (EC 5.3.1.28), encoded by fnc:HMPREF0946_00054.
- D-Arabinose5-phosphate + H2O + Phosphoenolpyruvate -> 3-Deoxy-D-manno-octulosonate8-phosphate + Phosphate in the cytosol. 2-Dehydro-3-deoxy-D-octonate-8-phosphate (EC 2.5.1.55, 4.1.2.16), encoded by fnc:HMPREF0946_00684.
- H2O + 3-Deoxy-D-manno-octulosonate8-phosphate -> Phosphate + KDO in the cytosol. 3-Deoxy-Manno-Octulosonate-8-Phosphatase (EC 3.1.3.45), encoded by era:ERE_05920 or fnc:HMPREF0946_01470.
- KDO + CTP -> CMP-KDO + PPi + H+ in the cytosol. CTP:3-deoxy-D-manno-octulosonate cytidylyltransferase (EC 2.7.7.38), encoded by fhw:RN87_07295.
- CMP-KDO + KDO-lipid IV(A) <-> kdo2-lipid iva + CMP + H+ in the cytosol. Cmp-3-Deoxy-D-Manno-Oct-2-Ulosonate:(Kdo)-Lipid Iva 3-Deoxy-D-Manno-Oct-2-Ulosonate Transferase (EC 2.4.99.13), encoded by aace:A0U92_05830 or hhl:Halha_2401 or hor:Hore_18890 or aar:Acear_2170.
- kdo2-lipid iva + Dodecanoyl-ACP <-> Lauroyl-KDO2-lipid IV(A) + ACP in the cytosol. LAUROYLACYLTRAN-RXN (EC 2.3.1.-, 2.3.1.241), encoded by fnc:HMPREF0946_00478.
- kdo2-lipid a + ACP <-> Lauroyl-KDO2-lipid IV(A) + Myristoyl-ACP in the cytosol. Endotoxin Synthesis (myristoyl transferase) (EC 2.3.1.-), encoded by btrh:F543_17070.
- UDP-2,3-bis(3-hydroxytetradecanoyl)glucosamine + ACP <-> UDP-3-O-(beta-hydroxymyristoyl)-D-glucosamine + HMA in the cytosol. (3R)-3-Hydroxymyristoyl-[Acyl-Carrier Protein]:Udp-3-O-[(3R)-3-Hydroxymyristoyl]-Alpha-D-Glucosamine N-Acetyltransferase (EC 2.3.1.191), encoded by fnc:HMPREF0946_01754.
- H2O + UDP-3-O-(beta-hydroxymyristoyl)-N-acetylglucosamine <-> Acetate + UDP-3-O-(beta-hydroxymyristoyl)-D-glucosamine in the cytosol. LpxC deacetylase (EC 3.5.1.108), encoded by fnc:HMPREF0946_00123.
- UDP-N-acetylglucosamine + H+ + HMA <-> UDP-3-O-(beta-hydroxymyristoyl)-N-acetylglucosamine + ACP in the cytosol. (R)-3-Hydroxytetradecanoly-[Acyl-Carrier-Protein]:Udp-N-Acetyl-Glucosamine 3-O-(3-Hydroxytetradecanoyl)Transferase (EC 2.3.1.129), encoded by fnc:HMPREF0946_00125.
- Lipid IV(A) + CMP-KDO <-> KDO-lipid IV(A) + CMP + H+ in the cytosol. Cmp-3-Deoxy-D-Manno-Oct-2-Ulosonate:Lipid Iva 3-Deoxy-D-Manno-Oct-2-Ulosonate Transferase (EC 2.4.99.12), encoded by aace:A0U92_05830 or hhl:Halha_2401 or hor:Hore_18890 or aar:Acear_2170.
- Lipid X + UDP-2,3-bis(3-hydroxytetradecanoyl)glucosamine <-> Lipid A disaccharide + UDP in the cytosol. Udp-2,3-Bis(3-Hydroxytetradecanoyl)Glucosamine:2,3-Bis-(3-Hydroxytetradecanoyl)-Alpha-D-Glucosaminyl-1-Phosphate 2,3-Bis(3-Hydroxytetradecanoyl)-Glucosaminyltransferase (EC 2.4.1.182), encoded by fnt:HMPREF0405_01131 or hmc:HYPMC_2860.
- ATP + Lipid A disaccharide <-> ADP + H+ + Lipid IV(A) in the cytosol. Lipid-A 4'-Kinase (EC 2.7.1.130), encoded by paeu:BN889_03330 or fnc:HMPREF0946_00575.